One subsystem of Path2Models BMID000000142785, a genome-scale metabolic model of Enterococcus faecium DO: 6 reactions and 1 gene.
The model assigns no subsystems; reactions are grouped by the KEGG pathway of their KEGG reaction, so a group may be only a fragment of its pathway. Arrows are two-way because the pipeline did not curate directions.

1. ATP:pyridoxal 5'-phosphotransferase, EC 2.7.1.35
   H(+) + pyridoxamine 5'-phosphate(1-) + ADP ⇌ ATP + pyridoxaminium(1+)  (intracellular)
   Genes: HMPREF0351_11405

2. pyridoxamine-5'-phosphate phosphohydrolase, EC 3.1.3.74
   H2O + pyridoxamine 5'-phosphate(1-) ⇌ pyridoxaminium(1+) + phosphate  (intracellular)
   Genes: HMPREF0351_11405

3. ATP:pyridoxine 5'-phosphotransferase, EC 2.7.1.-, 2.7.1.35
   H(+) + pyridoxine 5'-phosphate(2-) + ADP ⇌ ATP + pyridoxine  (intracellular)
   Genes: HMPREF0351_11405

4. pyridoxine-5'-phosphate phosphohydrolase, EC 3.1.3.74
   H2O + pyridoxine 5'-phosphate(2-) ⇌ pyridoxine + phosphate  (intracellular)
   Genes: HMPREF0351_11405

5. ATP:pyridoxal 5'-phosphotransferase, EC 2.7.1.35
   H(+) + pyridoxal 5'-phosphate + ADP ⇌ ATP + pyridoxal  (intracellular)
   Genes: HMPREF0351_11405

6. pyridoxal-5'-phosphate phosphohydrolase, EC 3.1.3.74
   pyridoxal + phosphate ⇌ pyridoxal 5'-phosphate + H2O  (intracellular)
   Genes: HMPREF0351_11405

Subsystem: Vitamin B6 metabolism